Riboflavin metabolism in Lactococcus lactis subsp. cremoris (strain NZ9000)
Subsystem of Path2Models BMID000000142073, a genome-scale metabolic model of Lactococcus lactis subsp. cremoris (strain NZ9000). It holds 9 reactions and 5 genes.
The model assigns no subsystems; reactions are grouped by the KEGG pathway of their KEGG reaction, so a group may be only a fragment of its pathway. Arrows are two-way because the pipeline did not curate directions.

1. ATP:FMN adenylyltransferase, EC 2.7.7.2
   H(+) + ATP + flavin mononucleotide <-> diphosphate(3-) + FAD  (intracellular)
   Genes: LLNZ_07370

2. GTP 7,8-8,9-dihydrolase (diphosphate-forming), EC 3.5.4.25
   3 H2O + GTP <-> 2 H(+) + diphosphate(3-) + formate + 2,5-diamino-4-hydroxy-6-(5-phosphonatoribosylamino)pyrimidine(3-)  (intracellular)
   Genes: LLNZ_07870

3. 2,5-Diamino-6-hydroxy-4-(5-phosphoribosylamino)-pyrimidine 2-aminohydrolase, EC 3.5.4.26
   H(+) + H2O + 2,5-diamino-4-hydroxy-6-(5-phosphonatoribosylamino)pyrimidine(3-) <-> NH4(+) + 5-amino-6-(5-phospho-D-ribosylamino)uracil  (intracellular)
   Genes: LLNZ_07880

4. 5-amino-6-(5-phosphoribitylamino)uracil:NADP+ 1'-oxidoreductase, EC 1.1.1.193
   H(+) + 5-amino-6-(5-phospho-D-ribosylamino)uracil + NADPH <-> 5-amino-6-(5-phospho-D-ribitylamino)uracil + NADP(+)  (intracellular)
   Genes: LLNZ_07880

5. D-ribulose 5-phosphate formate-lyase (L-3,4-dihydroxybutan-2-one 4-phosphate-forming), EC 4.1.99.12
   H(+) + 1-deoxy-L-glycero-tetrulose 4-phosphate + formate <-> D-ribulose 5-phosphate(2-)  (intracellular)
   Genes: LLNZ_07870

6. ATP:riboflavin 5'-phosphotransferase, EC 2.7.1.26
   H(+) + flavin mononucleotide + ADP <-> riboflavin + ATP  (intracellular)
   Genes: LLNZ_07370

7. 6,7-Dimethyl-8-(1-D-ribityl)lumazine:6,7-dimethyl-8-(1-D-ribityl)lumazine 2,3-butanediyltransferase, EC 2.5.1.9
   H(+) + riboflavin + 5-amino-6-(D-ribitylamino)uracil <-> H(+) + 2 6,7-dimethyl-8-(1-D-ribityl)lumazine  (intracellular)
   Genes: LLNZ_07875

8. 5-amino-6-(D-ribitylamino)uracil butanedionetransferase, EC 2.5.1.78, 2.5.1.9
   H(+) + 6,7-dimethyl-8-(1-D-ribityl)lumazine + 2 H2O + phosphate <-> H(+) + 1-deoxy-L-glycero-tetrulose 4-phosphate + 5-amino-6-(D-ribitylamino)uracil  (intracellular)
   Genes: LLNZ_07865

9. CTP:riboflavin 5'-phosphotransferase, EC 2.7.1.161
   H(+) + CDP + flavin mononucleotide <-> riboflavin + CTP(3-)  (intracellular)
   Genes: LLNZ_07370